Bacteroides sp. 3_1_19 (cgj-tang/MAMBO_MCMC_run): TETRAHYDROBIOPTERIN METABOLISM
Organism: Bacteroides sp.
3 reactions and 2 genes.
The model file names no subsystems; reactions are grouped by the subsystem or pathway that their identifiers have in BiGG, VMH, KEGG or MetaCyc, so a group may be only a fragment of its pathway.

reaction | equation | compartment | EC | gene rule | PMID
GTP 7,8-8,9-dihydrolase Folate biosynthesis EC:3.5.4.16 | GTP + H2O => Formamidopyrimidine nucleoside triphosphate | cytosol | 3.5.4.16 | 0000000.0.peg.2663 or 0000000.0.peg.3108 | -
2-Amino-4-hydroxy-6-(erythro-1,2,3-trihydroxypropyl) dihydropteridine triphosphate 7,8-8,9-dihydrolase Folate biosynthesis EC:3.5.4.16 | 7,8-dihydroneopterin 3'-triphosphate(4-) + H2O => 2,5-Diamino-6-(5-triphosphoryl-3,4-trihydroxy-2-oxopentyl)- amino-4-oxopyrimidine | cytosol | 3.5.4.16 | 0000000.0.peg.2663 or 0000000.0.peg.3108 | -
GTP 7,8-8,9-dihydrolase Folate biosynthesis EC:3.5.4.16 | 2,5-Diaminopyrimidine nucleoside triphosphate => 2,5-Diamino-6-(5-triphosphoryl-3,4-trihydroxy-2-oxopentyl)- amino-4-oxopyrimidine | cytosol | 3.5.4.16 | 0000000.0.peg.2663 or 0000000.0.peg.3108 | -